One subsystem of Path2Models BMID000000142258, a genome-scale metabolic model of Thermoanaerobacterium thermosaccharolyticum M0795: 3 reactions and 1 gene.
The model assigns no subsystems; reactions are grouped by the KEGG pathway of their KEGG reaction, so a group may be only a fragment of its pathway. Arrows are two-way because the pipeline did not curate directions.

1. L-Valine:2-oxoglutarate aminotransferase, EC 2.6.1.42, 2.6.1.6
   3-methyl-2-oxobutanoate + L-glutamate <=> L-valine zwitterion + 2-oxoglutarate  (intracellular)
   Genes: Thethe_01112

2. L-Isoleucine:2-oxoglutarate aminotransferase, EC 2.6.1.42, 2.6.1.67
   2-oxoglutarate + L-isoleucine zwitterion <=> (S)-3-methyl-2-oxovalerate + L-glutamate  (intracellular)
   Genes: Thethe_01112

3. L-Leucine:2-oxoglutarate aminotransferase, EC 2.6.1.42, 2.6.1.6, 2.6.1.67
   4-methyl-2-oxopentanoate + L-glutamate <=> L-leucine zwitterion + 2-oxoglutarate  (intracellular)
   Genes: Thethe_01112

Subsystem: Glucosinolate biosynthesis